One subsystem of P3_G6 (Mvgnu/glyclact), a genome-scale metabolic model of an organism or community that the file does not name: 17 reactions and 18 genes.
The model file names no subsystems; reactions are grouped by the subsystem or pathway that their identifiers have in BiGG, VMH, KEGG or MetaCyc, so a group may be only a fragment of its pathway.

1. Homoserine O trans acetylase, EC 2.3.1.31
   Acetyl-CoA + L-Homoserine → O Acetyl L homoserine + CoA  (cytosol)
   Genes: ACHFPADA_01185 or ACHFPADA_01995

2. O acetylhomoserine  thiol  lyase, EC 2.5.1.49
   O Acetyl L homoserine + Hydrogen sulfide → Acetate + H+ + L-Homocysteine  (cytosol)
   Genes: ACHFPADA_01185 or ACHFPADA_01993

3. Adenosylhomocysteinase, EC 3.3.1.1
   S-Adenosyl-L-homocysteine + H2O ⇌ Adenosine + L-Homocysteine  (cytosol)
   Genes: ACHFPADA_03465

4. Cystathionine beta synthase, EC 4.2.1.22
   L-Homocysteine + L-Serine → L-Cystathionine + H2O  (cytosol)
   Genes: ACHFPADA_00631

5. Cystathionine g lyase, EC 4.4.1.1
   L-Cystathionine + H2O → 2-Oxobutanoate + L-Cysteine + Ammonium  (cytosol)
   Genes: ACHFPADA_03176

6. O-succinylhomoserine lyase (L-cysteine), EC 2.5.1.48
   L-Cysteine + O-Succinyl-L-homoserine → L-Cystathionine + H+ + Succinate  (cytosol)
   Genes: ACHFPADA_00632 or ACHFPADA_01185 or ACHFPADA_03176

7. Cystathionine b-lyase, EC 4.4.1.8
   L-Cystathionine + H2O → L-Homocysteine + Ammonium + Pyruvate  (cytosol)
   Genes: ACHFPADA_01329 or ACHFPADA_02409 or ACHFPADA_03176

8. Homocysteine S-methyltransferase, EC 2.1.1.10
   S-Adenosyl-L-methionine + L-Homocysteine → S-Adenosyl-L-homocysteine + H+ + L-Methionine  (cytosol)
   Genes: ACHFPADA_01137

9. S-adenosylhomocysteine nucleosidase, EC 3.2.2.9
   S-Adenosyl-L-homocysteine + H2O → Adenine + S-Ribosyl-L-homocysteine  (cytosol)
   Genes: ACHFPADA_02260

10. Cytosine 5 methyltransferase, EC 2.1.1.37
   S-Adenosyl-L-methionine + Cytosine ⇌ 5-Methylcytosine + S-Adenosyl-L-homocysteine + H+  (cytosol)

11. Methionine adenosyltransferase, EC 2.5.1.6
   ATP + H2O + L-Methionine → S-Adenosyl-L-methionine + Phosphate + Diphosphate  (cytosol)
   Genes: ACHFPADA_01510

12. Methionine g lyase, EC 4.4.1.11
   H2O + L-Methionine → 2-Oxobutanoate + Methanethiol + Ammonium  (cytosol)
   Genes: ACHFPADA_03176

13. Methionine synthase, EC 2.1.1.13
   5-Methyltetrahydrofolate + L-Homocysteine → H+ + L-Methionine + 5,6,7,8-Tetrahydrofolate  (cytosol)
   Genes: ACHFPADA_00234

14. O-succinylhomoserine lyase (H2S), EC 2.5.1.-, 2.5.1.48
   Hydrogen sulfide + O-Succinyl-L-homoserine ⇌ H+ + L-Homocysteine + Succinate  (cytosol)
   Genes: ACHFPADA_01185

15. L-methionine-S-oxide reductase, EC 1.8.4.13, 1.8.4.14
   L-Methionine Sulfoxide + Reduced thioredoxin → H2O + L-Methionine + Oxidized thioredoxin  (cytosol)
   Genes: ACHFPADA_01638 or ACHFPADA_02684 or ACHFPADA_03148 or ACHFPADA_03149

16. L-methionine-R-sulfoxide reductase, EC 1.8.4.14
   L-methionine-R-sulfoxide + Reduced thioredoxin → H2O + L-Methionine + Oxidized thioredoxin  (cytosol)
   Genes: ACHFPADA_00747 or ACHFPADA_01638 or ACHFPADA_02684 or ACHFPADA_03148 or (ACHFPADA_00747 and ACHFPADA_02684)

17. O succinylhomoserine lyase  elimination   reversible, EC 2.5.1.48, 4.2.99.9
   H2O + O-Succinyl-L-homoserine → 2-Oxobutanoate + H+ + Ammonium + Succinate  (cytosol)
   Genes: ACHFPADA_00632

Genes: ACHFPADA_02260, ACHFPADA_03465, ACHFPADA_01185, ACHFPADA_01993, ACHFPADA_03176, ACHFPADA_01329, ACHFPADA_02409, ACHFPADA_00631, ACHFPADA_01137, ACHFPADA_01995, ACHFPADA_01510, ACHFPADA_00234, ACHFPADA_01638, ACHFPADA_02684, ACHFPADA_03148, ACHFPADA_03149, ACHFPADA_00747, ACHFPADA_00632

Subsystem: Methionine Metabolism